Metabolic pathways - Leptosomus discolor (cuckoo roller) (part 6 of 11)
KEGG pathway ldi01100
Organism: Leptosomus discolor (cuckoo roller) (Eukaryotes > Animals > Birds > other Telluraves)
The steps and any description are KEGG's general ones. This genome's genes are matched to them by orthology.

Further reactions:
- L-Cystathionine <=> L-Homocysteine. L-Cystathionine + H2O <=> L-Homocysteine + Ammonia + Pyruvate (R01286, EC 4.4.1.13). Catalysed by kynurenine---oxoglutarate transaminase / cysteine-S-conjugate beta-lyase / glutamine---phenylpyruvate transaminase: KYAT3 (104341351), KYAT1 (104344572).
- L-Homocysteine <=> L-Methionine. 5-Methyltetrahydrofolate + L-Homocysteine <=> Tetrahydrofolate + L-Methionine (R00946, EC 2.1.1.13). Catalysed by 5-methyltetrahydrofolate--homocysteine methyltransferase: MTR (104347581).
- Cob(II)yrinate a,c diamide <=> Adenosyl cobyrinate a,c diamide. 2 ATP + 2 Cob(II)yrinate a,c diamide + [Reduced NADPH---hemoprotein reductase] <=> 2 Triphosphate + 2 Adenosyl cobyrinate a,c diamide + [Oxidized NADPH---hemoprotein reductase] (R12184, EC 2.5.1.17). Catalysed by cob(I)alamin adenosyltransferase: MMAB (104350265).
- 5-Carboxy-2-pentenoyl-CoA <=> (3S)-3-Hydroxyadipyl-CoA. 5-Carboxy-2-pentenoyl-CoA + H2O <=> (3S)-3-Hydroxyadipyl-CoA (R06942, EC 4.2.1.17). Catalysed by enoyl-CoA hydratase / 3-hydroxyacyl-CoA dehydrogenase / 3,2-trans-enoyl-CoA isomerase: EHHADH.
- (3S)-3-Hydroxyadipyl-CoA <=> 3-Oxoadipyl-CoA. (3S)-3-Hydroxyadipyl-CoA + NAD+ <=> 3-Oxoadipyl-CoA + NADH + H+ (R06941, EC 1.1.1.35). Catalysed by 3-hydroxyacyl-CoA dehydrogenase: HADH; enoyl-CoA hydratase / 3-hydroxyacyl-CoA dehydrogenase / 3,2-trans-enoyl-CoA isomerase: EHHADH.
- Coproporphyrin III <=> Fe-coproporphyrin III. Fe-coproporphyrin III + 2 H+ <=> Coproporphyrin III + Fe2+ (R11329, EC 4.99.1.9). Catalysed by protoporphyrin/coproporphyrin ferrochelatase: FECH.
- D-Fructose 6-phosphate <=> D-Mannose 6-phosphate. D-Mannose 6-phosphate <=> D-Fructose 6-phosphate (R00772, EC 5.3.1.8). Catalysed by mannose-6-phosphate isomerase: MPI (104352107).
- Oxaloacetate <=> L-Aspartate. L-Aspartate + 2-Oxoglutarate <=> Oxaloacetate + L-Glutamate (R00355, EC 2.6.1.1). Catalysed by aspartate aminotransferase, cytoplasmic: GOT1; aspartate aminotransferase, mitochondrial: GOT2.
- Pyruvate <=> L-Alanine. L-Alanine + 2-Oxoglutarate <=> Pyruvate + L-Glutamate (R00258, EC 2.6.1.2). Catalysed by alanine transaminase: GPT2 (104355065).
- Glycine <=> 5-Aminolevulinate. Succinyl-CoA + Glycine <=> 5-Aminolevulinate + CoA + CO2 (R00830, EC 2.3.1.37). Catalysed by 5-aminolevulinate synthase: ALAS1 (104340482).
- (R)-4'-Phosphopantothenoyl-L-cysteine <=> Pantetheine 4'-phosphate. (R)-4'-Phosphopantothenoyl-L-cysteine <=> Pantetheine 4'-phosphate + CO2 (R03269, EC 4.1.1.36). Catalysed by phosphopantothenoylcysteine decarboxylase: PPCDC (104347398).
- 7,8-Dihydroneopterin 3'-triphosphate <=> 6-Carboxy-5,6,7,8-tetrahydropterin. 7,8-Dihydroneopterin 3'-triphosphate + H2O <=> 6-Carboxy-5,6,7,8-tetrahydropterin + Acetaldehyde + Triphosphate (R09959, EC 4.1.2.50). Catalysed by 6-pyruvoyltetrahydropterin/6-carboxytetrahydropterin synthase: PTS (104346152).
- Acetate <=> Acetyl-CoA. ATP + Acetate + CoA <=> AMP + Diphosphate + Acetyl-CoA (R00235, EC 6.2.1.1). Catalysed by acetyl-CoA synthetase: 104343762, ACSS1 (104348840), ACSS2 (104353777).
- 2-Oxo-3-hydroxy-4-phosphobutanoate <=> O-Phospho-4-hydroxy-L-threonine. O-Phospho-4-hydroxy-L-threonine + 2-Oxoglutarate <=> 2-Oxo-3-hydroxy-4-phosphobutanoate + L-Glutamate (R05085, EC 2.6.1.52). Catalysed by phosphoserine aminotransferase: PSAT1.
- Thiamin monophosphate <=> Thiamine. Thiamin monophosphate + H2O <=> Thiamine + Orthophosphate (R02135, EC 3.1.3.1, 3.1.3.2). Catalysed by alkaline phosphatase: 104340834, ALPL; low molecular weight phosphotyrosine protein phosphatase: ACP1 (104341401).
- Thiamine <=> Thiamin diphosphate. ATP + Thiamine <=> AMP + Thiamin diphosphate (R00619, EC 2.7.6.2). Catalysed by thiamine pyrophosphokinase: TPK1 (104349373).
- L-Tryptophan <=> Tryptamine. L-Tryptophan <=> Tryptamine + CO2 (R00685, EC 4.1.1.105, 4.1.1.28). Catalysed by aromatic-L-amino-acid/L-tryptophan decarboxylase: DDC.
- 2-trans,6-trans-Farnesal <=> Farnesoic acid. 2-trans,6-trans-Farnesal + NAD+ + H2O <=> Farnesoic acid + NADH + H+ (R08146, EC 1.2.1.3). Catalysed by aldehyde dehydrogenase (NAD+): ALDH2, ALDH3A2.
- (S)-Dihydroorotate <=> Orotate. (S)-Dihydroorotate + Quinone <=> Orotate + Hydroquinone (R01868, EC 1.3.5.2). Catalysed by dihydroorotate dehydrogenase: DHODH (104342235).
- Orotate + 5-Phospho-alpha-D-ribose 1-diphosphate <=> Orotidine 5'-phosphate. Orotidine 5'-phosphate + Diphosphate <=> Orotate + 5-Phospho-alpha-D-ribose 1-diphosphate (R01870, EC 2.4.2.10). Catalysed by uridine monophosphate synthetase: UMPS (104351172).
- Orotidine 5'-phosphate <=> UMP. Orotidine 5'-phosphate <=> UMP + CO2 (R00965, EC 4.1.1.23). Catalysed by uridine monophosphate synthetase: UMPS.
- Urate <=> 5-Hydroxyisourate. Urate + Oxygen + H2O <=> 5-Hydroxyisourate + Hydrogen peroxide (R02106, EC 1.7.3.3). Catalysed by urate oxidase: 104341663.
- L-Threonine <=> 2-Oxobutanoate. L-Threonine <=> 2-Oxobutanoate + Ammonia (R00996, EC 4.3.1.19). Catalysed by threonine dehydratase: 104348853.
- L-Cystathionine <=> L-Cysteine. L-Cystathionine + H2O <=> L-Cysteine + Ammonia + 2-Oxobutanoate (R01001, EC 4.4.1.1). Catalysed by cystathionine gamma-lyase: CTH (104345546).
- 7,8-Dihydroneopterin 3'-triphosphate <=> 6-Pyruvoyltetrahydropterin. 7,8-Dihydroneopterin 3'-triphosphate <=> 6-Pyruvoyltetrahydropterin + Triphosphate (R04286, EC 4.2.3.12). Catalysed by 6-pyruvoyltetrahydropterin/6-carboxytetrahydropterin synthase: PTS.
- L-Tyrosine <=> Tyramine. L-Tyrosine <=> Tyramine + CO2 (R00736, EC 4.1.1.28). Catalysed by aromatic-L-amino-acid/L-tryptophan decarboxylase: DDC.
- Ammonia <=> L-Glutamine. ATP + L-Glutamate + Ammonia <=> ADP + Orthophosphate + L-Glutamine (R00253, EC 6.3.1.2). Catalysed by glutamine synthetase: 104340818, GLUL (104350500).
- (2R)-3-Sulfolactate <=> 3-Sulfopyruvate. (2R)-3-Sulfolactate + NAD+ <=> 3-Sulfopyruvate + NADH + H+ (R07136, EC 1.1.1.37). Catalysed by malate dehydrogenase: MDH1; malate dehydrogenase: MDH2.
- N-Acetylornithine <=> L-Ornithine. N-Acetylornithine + H2O <=> Acetate + L-Ornithine (R00669, EC 3.5.1.14). Catalysed by aminoacylase: ACY1 (104346085).
- L-Aspartate <=> beta-Alanine. L-Aspartate <=> beta-Alanine + CO2 (R00489, EC 4.1.1.15). Catalysed by glutamate decarboxylase: GAD1, GAD2.
- Pantothenate <=> D-4'-Phosphopantothenate. ATP + Pantothenate <=> ADP + D-4'-Phosphopantothenate (R03018, EC 2.7.1.33). Catalysed by type II pantothenate kinase: PANK3 (104346414), PANK2 (104349729), PANK1 (104352534).
- (GlcNAc)2 (Man)9 (Asn)1 <=> (GlcNAc)2 (Man)8 (Asn)1. H2O + G00011 <=> D-Mannose + G10694 (R06722, EC 3.2.1.209). Catalysed by endoplasmic reticulum Man9GlcNAc2 1,2-alpha-mannosidase: MAN1B1 (104340447).
- (GlcNAc)2 (Man)8 (Asn)1 <=> (GlcNAc)2 (Man)5 (Asn)1. G10694 + 3 H2O <=> G00012 + 3 D-Mannose (R12479, EC 3.2.1.113). Catalysed by mannosyl-oligosaccharide alpha-1,2-mannosidase: MAN1A2 (104343036), MAN1C1 (104344184), MAN1A1 (104353781).
- Acetoacetate <=> (R)-3-Hydroxybutanoate. (R)-3-Hydroxybutanoate + NAD+ <=> Acetoacetate + NADH + H+ (R01361, EC 1.1.1.30). Catalysed by 3-hydroxybutyrate dehydrogenase: BDH1 (104347045), 104354760.
- Spermine <=> 3-Aminopropanal. Spermine + Oxygen + H2O <=> Spermidine + 3-Aminopropanal + Hydrogen peroxide (R09076, EC 1.5.3.16). Catalysed by spermine oxidase: SMOX (104346601).
- 3-Aminopropanal <=> beta-Alanine. 3-Aminopropanal + NAD+ + H2O <=> beta-Alanine + NADH + H+ (R00904, EC 1.2.1.3). Catalysed by aldehyde dehydrogenase (NAD+): ALDH2, ALDH3A2; aldehyde dehydrogenase family 9 member A1: ALDH9A1; aldehyde dehydrogenase family 7 member A1: ALDH7A1.
- dTDP-glucose <=> dTDP-4-oxo-6-deoxy-D-glucose. dTDP-glucose <=> dTDP-4-oxo-6-deoxy-D-glucose + H2O (R06513, EC 4.2.1.46). Catalysed by dTDP-glucose 4,6-dehydratase: TGDS (104343063).
- N-Acetyl-alpha-D-galactosamine 1-phosphate <=> UDP-N-acetyl-D-galactosamine. UTP + N-Acetyl-alpha-D-galactosamine 1-phosphate <=> Diphosphate + UDP-N-acetyl-D-galactosamine (R10183, EC 2.7.7.83). Catalysed by UDP-N-acetylglucosamine/UDP-N-acetylgalactosamine diphosphorylase: UAP1L1, UAP1.
- L-Arginine <=> Agmatine. L-Arginine <=> Agmatine + CO2 (R00566, EC 4.1.1.19). Catalysed by arginine decarboxylase: AZIN2 (104344281).
- (S)-Malate <=> Pyruvate + CO2. (S)-Malate + NADP+ <=> Pyruvate + CO2 + NADPH + H+ (R00216, EC 1.1.1.40). Catalysed by malate dehydrogenase (oxaloacetate-decarboxylating)(NADP+): ME3 (104347947).
- Sulfate <=> Adenylyl sulfate. ATP + Sulfate <=> Diphosphate + Adenylyl sulfate (R00529, EC 2.7.7.4). Catalysed by 3'-phosphoadenosine 5'-phosphosulfate synthase: PAPSS1 (104346231), PAPSS2 (104346292).
- Adenylyl sulfate <=> 3'-Phosphoadenylyl sulfate. ATP + Adenylyl sulfate <=> ADP + 3'-Phosphoadenylyl sulfate (R00509, EC 2.7.1.25). Catalysed by 3'-phosphoadenosine 5'-phosphosulfate synthase: PAPSS1, PAPSS2.
- 2,5-Dioxopentanoate <=> 2-Oxoglutarate. 2,5-Dioxopentanoate + NADP+ + H2O <=> 2-Oxoglutarate + NADPH + H+ (R00264, EC 1.2.1.3). Catalysed by aldehyde dehydrogenase (NAD+): ALDH2, ALDH3A2.
- Phenylpyruvate <=> L-Phenylalanine. L-Phenylalanine + 2-Oxoglutarate <=> Phenylpyruvate + L-Glutamate (R00694, EC 2.6.1.1, 2.6.1.5). Catalysed by tyrosine aminotransferase: TAT; aspartate aminotransferase, cytoplasmic: GOT1; aspartate aminotransferase, mitochondrial: GOT2.
- Vitamin D3 <=> Calcidiol. Calcidiol + [Oxidized NADPH---hemoprotein reductase] + H2O <=> Vitamin D3 + [Reduced NADPH---hemoprotein reductase] + Oxygen (R03611, EC 1.14.14.24). Catalysed by vitamin D 25-hydroxylase: CYP2R1 (104342735).
- alpha-D-Glucose 6-phosphate <=> D-Glucose 1-phosphate. D-Glucose 1-phosphate <=> alpha-D-Glucose 6-phosphate (R00959, EC 5.4.2.2). Catalysed by phosphoglucomutase: PGM1; phosphoglucomutase / phosphopentomutase: PGM2 (104340561).
- Dihydrolipoylprotein <=> Enzyme N6-(dihydrolipoyl)lysine. Dihydrolipoylprotein + Lipoyl-carrier protein E2 <=> Glycine cleavage system H + Enzyme N6-(dihydrolipoyl)lysine (R12432, EC 2.3.1.204). Catalysed by lipoyltransferase 1: LIPT1.
- D-Mannose 6-phosphate <=> 3-Deoxy-D-glycero-D-galacto-non-2-ulopyranosonate 9-phosphate. Phosphoenolpyruvate + D-Mannose 6-phosphate + H2O <=> 3-Deoxy-D-glycero-D-galacto-non-2-ulopyranosonate 9-phosphate + Orthophosphate (R11439, EC 2.5.1.132). Catalysed by sialic acid synthase: NANS.
- 3-Deoxy-D-glycero-D-galacto-non-2-ulopyranosonate <=> CMP-3-deoxy-D-glycero-D-galacto-non-2-ulopyranosonate. CTP + 3-Deoxy-D-glycero-D-galacto-non-2-ulopyranosonate <=> Diphosphate + CMP-3-deoxy-D-glycero-D-galacto-non-2-ulopyranosonate (R11441, EC 2.7.7.92). Catalysed by N-acylneuraminate/3-deoxy-D-glycero-D-galacto-nononate cytidylyltransferase: CMAS.
- UDP-glucuronate <=> UDP-D-xylose. UDP-glucuronate <=> UDP-D-xylose + CO2 (R01384, EC 4.1.1.35). Catalysed by UDP-glucuronate decarboxylase: UXS1 (104353791).
- Sphingosine 1-phosphate <=> Ethanolamine phosphate. Sphingosine 1-phosphate <=> Ethanolamine phosphate + Hexadecenal (R06516, EC 4.1.2.27). Catalysed by sphinganine-1-phosphate aldolase: SGPL1 (104342711).
- Lc3Cer <=> Paragloboside. UDP-D-galactose + Lc3Cer <=> UDP + Paragloboside (R05977, EC 2.4.1.275, 2.4.1.-). Catalysed by beta-1,4-galactosyltransferase 1: B4GALT1; beta-1,4-galactosyltransferase 3: 104344500; beta-1,4-galactosyltransferase 4: B4GALT4 (104344499).
- GDP-4-dehydro-6-deoxy-D-mannose <=> GDP-L-fucose. GDP-L-fucose + NADP+ <=> GDP-4-dehydro-6-deoxy-D-mannose + NADPH + H+ (R05692, EC 1.1.1.271). Catalysed by GDP-L-fucose synthase: GFUS (104343210).
- Hexadecanoic acid <=> Palmitoyl-CoA. ATP + Hexadecanoic acid + CoA <=> AMP + Palmitoyl-CoA + Diphosphate (R01280, EC 6.2.1.3). Catalysed by long-chain-fatty-acid---CoA ligase: ACSL3 (104339767), ACSL4 (104340427), ACSL5 (104342388), ACSL1 (104348389), ACSL6 (104348581); long-chain-fatty-acid---CoA ligase: ACSBG2 (104341451), ACSBG1 (104354652).
- Ubiquinone + NADH + H+ => Ubiquinol + NAD+. Ubiquinone + NADH + H+ + 4 H+ <=> Ubiquinol + NAD+ + 4 H+ (R11945, EC 7.1.1.2). Catalysed by NADH dehydrogenase (ubiquinone) Fe-S protein 1: NDUFS1 (104340328); NADH dehydrogenase (ubiquinone) Fe-S protein 3: NDUFS3 (104340683); NADH dehydrogenase (ubiquinone) Fe-S protein 7: NDUFS7 (104352035); NADH dehydrogenase (ubiquinone) flavoprotein 2: NDUFV2 (104351770).
- Ubiquinone + Succinate <=> Ubiquinol + Fumarate (R13223, EC 1.3.5.1). Catalysed by succinate dehydrogenase (ubiquinone) flavoprotein subunit: SDHA; succinate dehydrogenase (ubiquinone) iron-sulfur subunit: SDHB.
- D-Ribose 5-phosphate <=> 5-Phospho-alpha-D-ribose 1-diphosphate. ATP + D-Ribose 5-phosphate <=> AMP + 5-Phospho-alpha-D-ribose 1-diphosphate (R01049, EC 2.7.6.1). Catalysed by ribose-phosphate pyrophosphokinase: PRPS2 (104341542).
- (Glc)3 (GlcNAc)2 (Man)9 (PP-Dol)1 + Protein asparagine <=> Dolichyl diphosphate + (Glc)3 (GlcNAc)2 (Man)9 (Asn)1. Protein asparagine + G00008 <=> Dolichyl diphosphate + G00009 (R05976, EC 2.4.99.18). Catalysed by dolichyl-diphosphooligosaccharide---protein glycosyltransferase: STT3B (104343022), STT3A (104352667); dolichyl-diphosphooligosaccharide---protein glycosyltransferase subunit 1 (ribophorin I): RPN1 (104347128); dolichyl-diphosphooligosaccharide---protein glycosyltransferase subunit 2 (ribophorin II): RPN2 (104352904); dolichyl-diphosphooligosaccharide---protein glycosyltransferase subunit DDOST/WBP1: DDOST (104339938).
- ADP + Orthophosphate <=> ATP + H2O. ATP + H2O <=> ADP + Orthophosphate (R00086, EC 3.6.1.15, 3.6.1.5, 3.6.1.-). Catalysed by adenosinetriphosphatase: ENTPD2 (104340360); apyrase: ENTPD1 (104343075), ENTPD8 (104348775), ENTPD3 (104349163); nucleoside-triphosphatase: NTPCR (104347800).
- Malonyl-[acyl-carrier protein] + Hexadecanoyl-[acp] <=> 3-Oxostearoyl-[acp]. Hexadecanoyl-[acp] + Malonyl-[acyl-carrier protein] <=> 3-Oxostearoyl-[acp] + Acyl-carrier protein + CO2 (R07762, EC 2.3.1.179, 2.3.1.199). Catalysed by 3-oxoacyl-[acyl-carrier-protein] synthase II: OXSM; elongation of very long chain fatty acids protein 6: ELOVL6 (104345082), ELOVL3 (104351755).
- Octanoyl-[acp] <=> Octanoic acid. Octanoyl-[acp] + H2O <=> Acyl-carrier protein + Octanoic acid (R08157, EC 3.1.2.21). Catalysed by medium-chain acyl-[acyl-carrier-protein] hydrolase: OLAH.
- Decanoyl-[acp] <=> Decanoic acid. Decanoyl-[acp] + H2O <=> Acyl-carrier protein + Decanoic acid (R08158, EC 3.1.2.21). Catalysed by medium-chain acyl-[acyl-carrier-protein] hydrolase: OLAH.
- Tetradecanoyl-[acp] <=> Tetradecanoic acid. Tetradecanoyl-[acp] + H2O <=> Acyl-carrier protein + Tetradecanoic acid (R08159, EC 3.1.2.14). Catalysed by fatty acid synthase, animal type: FASN.
- Hexadecanoyl-[acp] <=> Hexadecanoic acid. Hexadecanoyl-[acp] + H2O <=> Acyl-carrier protein + Hexadecanoic acid (R01706, EC 2.3.1.85). Catalysed by fatty acid synthase, animal type: FASN.
- Hexadecanoic acid <=> Palmitoyl-CoA. Palmitoyl-CoA + H2O <=> CoA + Hexadecanoic acid (R01274, EC 3.1.2.2, 3.1.2.22). Catalysed by acyl-coenzyme A thioesterase 1/2/4: 104340161, 104340187, 104354303; palmitoyl-protein thioesterase: PPT1 (104340667).
- Links Retinyl palmitate and Hexadecanoic acid + Retinol. Retinyl palmitate + H2O <=> Retinol + Hexadecanoic acid (R02368, EC 3.1.1.-). Catalysed by patatin-like phospholipase domain-containing protein 4: PNPLA4 (104342983).
- Retinol <=> Retinal. Retinol + NAD+ <=> Retinal + NADH + H+ (R02124, EC 1.1.1.1, 1.1.1.105). Catalysed by S-(hydroxymethyl)glutathione dehydrogenase / alcohol dehydrogenase: ADH5 (104344974); retinol dehydrogenase / 3alpha-hydroxysteroid dehydrogenase: DHRS9; alcohol dehydrogenase 1/7: 104342752, 104342753; all-trans-retinol dehydrogenase (NAD+): SDR16C5 (104341591), 104344761; dehydrogenase/reductase SDR family member 7C: DHRS7C (104340588).
- Retinal <=> beta-Carotene. beta-Carotene + Oxygen <=> 2 Retinal (R00032, EC 1.13.11.63). Catalysed by beta-carotene 15,15'-dioxygenase: BCO1 (104343421).
- Retinal <=> Retinoate. Retinal + NAD+ + H2O <=> Retinoate + NADH + H+ (R02123, EC 1.2.1.36). Catalysed by retinal dehydrogenase: ALDH1A2 (104344447), ALDH1A3 (104349028), ALDH1A1 (104354018).
- Retinoate <=> all-trans-4-Hydroxyretinoic acid. Retinoate + [Reduced NADPH---hemoprotein reductase] + Oxygen <=> all-trans-4-Hydroxyretinoic acid + [Oxidized NADPH---hemoprotein reductase] + H2O (R08392, EC 1.14.14.1, 1.14.14.-). Catalysed by cytochrome P450 family 2 subfamily C: 104343172, 104353803; cytochrome P450 family 2 subfamily W1: 104344887, 104344888; cytochrome P450 family 3 subfamily A: 104355107, 104355108; cytochrome P450 family 26 subfamily A: CYP26A1 (104349746); cytochrome P450 family 26 subfamily B: CYP26B1 (104352400); cytochrome P450 family 26 subfamily C: CYP26C1 (104354312).
- Retinal <=> Retinoate. Retinal + Oxygen + H2O <=> Retinoate + Hydrogen peroxide (R02125, EC 1.2.3.1). Catalysed by aldehyde oxidase: AOX1 (104349693).
- Links Retinyl ester and 11-cis-Retinol. Retinyl ester + H2O <=> 11-cis-Retinol + Fatty acid (R08388, EC 3.1.1.64). Catalysed by retinoid isomerohydrolase / lutein isomerase: RPE65 (104349794).
- Retinol <=> Retinal. Retinol + NADP+ <=> Retinal + NADPH + H+ (R08379, EC 1.1.1.300, 1.1.1.-). Catalysed by short-chain dehydrogenase/reductase 3: DHRS3 (104341467); retinol dehydrogenase 8: 104350935, RDH8 (104354035); retinol dehydrogenase 10: RDH10 (104349158); retinol dehydrogenase 12: 104345220.
- CoA <=> Acyl-carrier protein. CoA + Apo-[acyl-carrier protein] <=> Adenosine 3',5'-bisphosphate + Acyl-carrier protein (R01625, EC 2.7.8.-). Catalysed by 4'-phosphopantetheinyl transferase: AASDHPPT (104354086).
- Pantetheine 4'-phosphate <=> Dephospho-CoA. Dephospho-CoA + H2O <=> Pantetheine 4'-phosphate + AMP (R03036, EC 3.6.1.9). Catalysed by ectonucleotide pyrophosphatase/phosphodiesterase family member 1/3: ENPP3 (104340952), ENPP1 (104343639).
- Acetyl-CoA <=> Malonyl-CoA. Malonyl-CoA <=> Acetyl-CoA + CO2 (R00233, EC 4.1.1.9). Catalysed by malonyl-CoA decarboxylase: MLYCD (104342218).
- Malonyl-CoA <=> Very-long-chain 3-oxoacyl-CoA. Very-long-chain acyl-CoA + Malonyl-CoA <=> Very-long-chain 3-oxoacyl-CoA + CO2 + CoA (R10825, EC 2.3.1.199). Catalysed by elongation of very long chain fatty acids protein 6: ELOVL6, ELOVL3; elongation of very long chain fatty acids protein 2: ELOVL2 (104354901); elongation of very long chain fatty acids protein 5: ELOVL5 (104345075); elongation of very long chain fatty acids protein 1: ELOVL1 (104347510); elongation of very long chain fatty acids protein 4: ELOVL4 (104349694), 104350388; elongation of very long chain fatty acids protein 7: 104341041.
- Acetoacetyl-CoA <=> Acetoacetate. Succinyl-CoA + Acetoacetate <=> Succinate + Acetoacetyl-CoA (R00410, EC 2.8.3.5). Catalysed by 3-oxoacid CoA-transferase: OXCT1 (104352644).
- Acetoacetyl-CoA <=> Acetoacetate. ATP + Acetoacetate + CoA <=> AMP + Diphosphate + Acetoacetyl-CoA (R01357, EC 6.2.1.16). Catalysed by acetoacetyl-CoA synthetase: AACS (104350464).
- Cholesterol <=> Cholesterol sulfate. Cholesterol + Sulfate <=> Cholesterol sulfate + H2O (R08941, EC 3.1.6.2). Catalysed by steryl-sulfatase: STS (104345834).
- Cholesterol <=> Cholesterol sulfate. Cholesterol + 3'-Phosphoadenylyl sulfate <=> Cholesterol sulfate + Adenosine 3',5'-bisphosphate (R08977, EC 2.8.2.2). Catalysed by alcohol sulfotransferase: SULT2B1 (104349876).
- 3alpha,7alpha-Dihydroxy-5beta-cholestane <=> 3alpha,7alpha,12alpha-Trihydroxy-5beta-cholestane. 3alpha,7alpha-Dihydroxy-5beta-cholestane + [Reduced NADPH---hemoprotein reductase] + Oxygen <=> 3alpha,7alpha,12alpha-Trihydroxy-5beta-cholestane + [Oxidized NADPH---hemoprotein reductase] + H2O (R07204, EC 1.14.14.139). Catalysed by sterol 12-alpha-hydroxylase: CYP8B1.
- 24-Methylenecholesterol <=> 24-epi-Campesterol. 24-Methylenecholesterol + NADPH + H+ <=> 24-epi-Campesterol + NADP+ (R11096, EC 1.3.1.-). Catalysed by Delta24-sterol reductase: DHCR24.
- Carnosine <=> beta-Alanyl-N(pi)-methyl-L-histidine. S-Adenosyl-L-methionine + Carnosine <=> S-Adenosyl-L-homocysteine + beta-Alanyl-N(pi)-methyl-L-histidine (R02144, EC 2.1.1.22). Catalysed by carnosine N-methyltransferase: CARNMT1 (104340747); carnosine N-methyltransferase: 104342640.
- beta-Alanine <=> Carnosine. Carnosine + H2O <=> beta-Alanine + L-Histidine (R01166, EC 3.4.13.18, 3.4.13.20). Catalysed by beta-Ala-His dipeptidase: CNDP1 (104352901); cytosolic nonspecific dipeptidase: CNDP2 (104352900).
- beta-Alanine + N(pi)-Methyl-L-histidine <=> beta-Alanyl-N(pi)-methyl-L-histidine. beta-Alanyl-N(pi)-methyl-L-histidine + H2O <=> beta-Alanine + N(pi)-Methyl-L-histidine (R03288, EC 3.4.13.20). Catalysed by beta-Ala-His dipeptidase: CNDP1.
- 3-Oxopropanoate <=> beta-Alanine. beta-Alanine + 2-Oxoglutarate <=> 3-Oxopropanoate + L-Glutamate (R00908, EC 2.6.1.19). Catalysed by 4-aminobutyrate aminotransferase / (S)-3-amino-2-methylpropionate transaminase: ABAT.
- Propanoyl-CoA <=> (S)-Methylmalonyl-CoA. (S)-Methylmalonyl-CoA <=> Propanoyl-CoA + CO2 (R00923, EC 4.1.1.-). Catalysed by ethylmalonyl-CoA/methylmalonyl-CoA decarboxylase: ECHDC1 (104344787).
- Propanoyl-CoA <=> 2-Methylacetoacetyl-CoA. Propanoyl-CoA + Acetyl-CoA <=> CoA + 2-Methylacetoacetyl-CoA (R00927, EC 2.3.1.16). Catalysed by acetyl-CoA acyltransferase 2: ACAA2; acetyl-CoA acyltransferase 1: ACAA1.
- Propanoyl-CoA <=> Enzyme N6-(S-propyldihydrolipoyl)lysine. Propanoyl-CoA + Enzyme N6-(dihydrolipoyl)lysine <=> CoA + Enzyme N6-(S-propyldihydrolipoyl)lysine (R10998, EC 2.3.1.168). Catalysed by 2-oxoisovalerate dehydrogenase E2 component (dihydrolipoyl transacylase): DBT.
- L-Glutamate <=> L-Glutamine. L-Glutamine + H2O <=> L-Glutamate + Ammonia (R00256, EC 3.5.1.2). Catalysed by glutaminase: GLS (104351584).
- 2-Oxoglutaramate <=> 2-Oxoglutarate. 2-Oxoglutaramate + H2O <=> 2-Oxoglutarate + Ammonia (R00269, EC 3.5.1.3). Catalysed by omega-amidase: NIT2 (104342519).
- 2-Oxoglutarate <=> L-Glutamate. L-Glutamate + NAD+ + H2O <=> 2-Oxoglutarate + Ammonia + NADH + H+ (R00243, EC 1.4.1.3). Catalysed by glutamate dehydrogenase (NAD(P)+): 104343464, GLUD1.
- Glycine + 2-Oxoglutarate <=> Glyoxylate + L-Glutamate. Glycine + H2O + Oxygen <=> Glyoxylate + Ammonia + Hydrogen peroxide (R00366, EC 1.4.3.3). Catalysed by D-amino-acid oxidase: DAO (104343878).
- Glyoxylate <=> Glycolate. Glycolate + NADP+ <=> Glyoxylate + NADPH + H+ (R00465, EC 1.1.1.79). Catalysed by glyoxylate/hydroxypyruvate reductase: GRHPR.
- Glyoxylate <=> (4R)-4-Hydroxy-2-oxoglutarate. (4R)-4-Hydroxy-2-oxoglutarate <=> Pyruvate + Glyoxylate (R00471, EC 4.1.3.16). Catalysed by 4-hydroxy-2-oxoglutarate aldolase: HOGA1 (104355014).
- (4R)-4-Hydroxy-2-oxoglutarate <=> L-erythro-4-Hydroxyglutamate. L-erythro-4-Hydroxyglutamate + 2-Oxoglutarate <=> (4R)-4-Hydroxy-2-oxoglutarate + L-Glutamate (R05052, EC 2.6.1.1). Catalysed by aspartate aminotransferase, cytoplasmic: GOT1; aspartate aminotransferase, mitochondrial: GOT2.
- L-Serine + Glyoxylate <=> Glycine + Hydroxypyruvate. L-Serine + Pyruvate <=> Hydroxypyruvate + L-Alanine (R00585, EC 2.6.1.51). Catalysed by alanine-glyoxylate transaminase / serine-glyoxylate transaminase / serine-pyruvate transaminase: AGXT.
- Pyridoxine <=> Pyridoxine phosphate. ATP + Pyridoxine <=> ADP + Pyridoxine phosphate (R01909, EC 2.7.1.35). Catalysed by pyridoxine kinase: PDXK (104347645).
- Pyridoxine <=> Pyridoxine phosphate. Pyridoxine + Orthophosphate <=> Pyridoxine phosphate + H2O (R01911, EC 3.1.3.74). Catalysed by pyridoxal phosphate phosphatase PHOSPHO2: PHOSPHO2 (104341065).
- Hydroxypyruvate <=> 2-Hydroxy-3-oxopropanoate (R01394, EC 5.3.1.22). Catalysed by hydroxypyruvate isomerase: HYI (104354009).
- Glycine <=> L-2-Amino-3-oxobutanoic acid. Acetyl-CoA + Glycine <=> CoA + L-2-Amino-3-oxobutanoic acid (R00371, EC 2.3.1.29). Catalysed by glycine C-acetyltransferase: GCAT (104346848).
- L-Threonine <=> L-2-Amino-3-oxobutanoic acid. L-Threonine + NAD+ <=> L-2-Amino-3-oxobutanoic acid + NADH + H+ (R01465, EC 1.1.1.103). Catalysed by threonine 3-dehydrogenase: 104351689.
- L-Aspartate <=> N-Acetyl-L-aspartate. Acetyl-CoA + L-Aspartate <=> CoA + N-Acetyl-L-aspartate (R00487, EC 2.3.1.17). Catalysed by aspartate N-acetyltransferase: ASPNAT (104347394).
- L-Aspartate <=> N-Acetyl-L-aspartate. N-Acetyl-L-aspartate + H2O <=> Acetate + L-Aspartate (R00488, EC 3.5.1.15). Catalysed by aspartoacylase: ASPA (104340755).
- D-Aspartate <=> Oxaloacetate. D-Aspartate + H2O + Oxygen <=> Oxaloacetate + Ammonia + Hydrogen peroxide (R00359, EC 1.4.3.1). Catalysed by D-aspartate oxidase: DDO (104350143).
- Acetate <=> Acetyl-CoA. Acetyl-CoA + H2O <=> CoA + Acetate (R00227, EC 3.1.2.1). Catalysed by acetyl-CoA hydrolase: ACOT12 (104349529).
- Acetate <=> Acetyl adenylate. ATP + Acetate <=> Diphosphate + Acetyl adenylate (R00316, EC 6.2.1.1). Catalysed by acetyl-CoA synthetase: 104343762, ACSS1, ACSS2.
- Acetyl adenylate <=> Acetyl-CoA. Acetyl adenylate + CoA <=> AMP + Acetyl-CoA (R00236, EC 6.2.1.1). Catalysed by acetyl-CoA synthetase: 104343762, ACSS1, ACSS2.
- Acetaldehyde <=> Acetate. Acetaldehyde + NAD+ + H2O <=> Acetate + NADH + H+ (R00710, EC 1.2.1.3). Catalysed by aldehyde dehydrogenase (NAD+): ALDH2, ALDH3A2; aldehyde dehydrogenase family 9 member A1: ALDH9A1; aldehyde dehydrogenase family 7 member A1: ALDH7A1.
- Acetyl phosphate <=> Acetate. Acetyl phosphate + H2O <=> Acetate + Orthophosphate (R00317, EC 3.6.1.7). Catalysed by acylphosphatase: ACYP1 (104348923), ACYP2 (104351727).
- Pyruvate <=> Acetyl-CoA. Pyruvate + CoA + NAD+ <=> Acetyl-CoA + CO2 + NADH + H+ (R00209, EC 1.2.1.104). Catalysed by pyruvate dehydrogenase E1 component subunit alpha: PDHA1 (104345090); pyruvate dehydrogenase E1 component subunit beta: PDHB (104350557); dihydrolipoyl dehydrogenase: DLD; pyruvate dehydrogenase E2 component (dihydrolipoyllysine-residue acetyltransferase): DLAT (104340530).
- Pyruvate <=> (S)-Lactate. (S)-Lactate + NAD+ <=> Pyruvate + NADH + H+ (R00703, EC 1.1.1.27). Catalysed by L-lactate dehydrogenase: 104341218, LDHB (104342629).
- Pyruvate <=> L-Cysteine. L-Cysteine + H2O <=> Hydrogen sulfide + Pyruvate + Ammonia (R00782, EC 4.4.1.1, 4.4.1.13). Catalysed by kynurenine---oxoglutarate transaminase / cysteine-S-conjugate beta-lyase / glutamine---phenylpyruvate transaminase: KYAT3, KYAT1; cystathionine gamma-lyase: CTH.
- L-Cystine <=> Thiocysteine. L-Cystine + H2O <=> Pyruvate + Ammonia + Thiocysteine (R02408, EC 4.4.1.1, 4.4.1.13). Catalysed by kynurenine---oxoglutarate transaminase / cysteine-S-conjugate beta-lyase / glutamine---phenylpyruvate transaminase: KYAT3, KYAT1; cystathionine gamma-lyase: CTH.
- L-Cysteate <=> 3-Sulfopyruvate. L-Cysteate + 2-Oxoglutarate <=> 3-Sulfopyruvate + L-Glutamate (R02433, EC 2.6.1.1). Catalysed by aspartate aminotransferase, cytoplasmic: GOT1; aspartate aminotransferase, mitochondrial: GOT2.
- Pyruvate <=> Mercaptopyruvate. Mercaptopyruvate + Thioredoxin <=> Hydrogen sulfide + Pyruvate + Thioredoxin disulfide (R03105, EC 2.8.1.2). Catalysed by thiosulfate/3-mercaptopyruvate sulfurtransferase: MPST (104341749), TST (104346263).
- Mercaptopyruvate <=> L-Cysteine. L-Cysteine + 2-Oxoglutarate <=> Mercaptopyruvate + L-Glutamate (R00895, EC 2.6.1.3). Catalysed by cysteine transaminase: CISD1 (104340265).
- 3-Sulfinylpyruvate <=> 3-Sulfino-L-alanine. 3-Sulfino-L-alanine + 2-Oxoglutarate <=> 3-Sulfinylpyruvate + L-Glutamate (R02619, EC 2.6.1.1). Catalysed by aspartate aminotransferase, cytoplasmic: GOT1; aspartate aminotransferase, mitochondrial: GOT2.
- 3-Sulfino-L-alanine <=> L-Cysteine. L-Cysteine + Oxygen <=> 3-Sulfino-L-alanine (R00893, EC 1.13.11.20). Catalysed by cysteine dioxygenase: CDO1 (104347390).
- L-Cysteine + [Enzyme]-cysteine <=> [Enzyme]-S-sulfanylcysteine. [Enzyme]-cysteine + L-Cysteine <=> [Enzyme]-S-sulfanylcysteine + L-Alanine (R07460, EC 2.8.1.7). Catalysed by cysteine desulfurase: NFS1 (104349612).
- 3-Sulfino-L-alanine <=> Hypotaurine. 3-Sulfino-L-alanine <=> Hypotaurine + CO2 (R02466, EC 4.1.1.15). Catalysed by glutamate decarboxylase: GAD1, GAD2.
- Taurine <=> L-Cysteate. L-Cysteate <=> Taurine + CO2 (R01682, EC 4.1.1.15). Catalysed by glutamate decarboxylase: GAD1, GAD2.
- Hypotaurine <=> Taurine. Hypotaurine + NADPH + H+ + Oxygen <=> Taurine + NADP+ + H2O (R12959, EC 1.8.1.-). Catalysed by dimethylaniline monooxygenase (N-oxide forming) / hypotaurine monooxygenase: 104349884, 104352767, 104352768, 104352769.
- Mercaptopyruvate <=> L-Cysteine. L-Cysteine + 2-Oxoglutarate <=> Mercaptopyruvate + Glutamate (R00896, EC 2.6.1.1). Catalysed by aspartate aminotransferase, cytoplasmic: GOT1; aspartate aminotransferase, mitochondrial: GOT2.
- Phosphoenolpyruvate <=> Pyruvate. Nucleoside triphosphate + Pyruvate <=> NDP + Phosphoenolpyruvate (R02320, EC 2.7.1.40). Catalysed by pyruvate kinase: PKM.
- Oxaloacetate <=> L-Aspartate. L-Aspartate + H2O + Oxygen <=> Oxaloacetate + Ammonia + Hydrogen peroxide (R00357, EC 1.4.3.2). Catalysed by L-amino-acid oxidase: IL4I1.
- 2-Oxoglutarate <=> Succinyl-CoA. 2-Oxoglutarate + CoA + NAD+ <=> Succinyl-CoA + CO2 + NADH + H+ (R08549, EC 1.2.1.105). Catalysed by 2-oxoglutarate dehydrogenase E1 component: OGDH, OGDHL; dihydrolipoyl dehydrogenase: DLD; 2-oxoglutarate dehydrogenase E2 component (dihydrolipoamide succinyltransferase): DLST.
- D-Glutamate <=> D-Glutamine. D-Glutamine + H2O <=> D-Glutamate + Ammonia (R01579, EC 3.5.1.2). Catalysed by glutaminase: GLS.
- D-Glutamate <=> 5-Oxo-D-proline. D-Glutamate <=> 5-Oxo-D-proline + H2O (R01583, EC 4.2.1.48). Catalysed by D-glutamate cyclase: DGLUCY (104350567).
- trans,trans-Farnesyl diphosphate <=> Squalene. 2 trans,trans-Farnesyl diphosphate + NADPH + H+ <=> Squalene + 2 Diphosphate + NADP+ (R06223, EC 2.5.1.21). Catalysed by farnesyl-diphosphate farnesyltransferase: FDFT1.
- Lanosterol <=> 4,4-Dimethyl-5alpha-cholesta-8,14,24-trien-3beta-ol. Lanosterol + 6 Reduced ferredoxin + 6 H+ + 3 Oxygen <=> 4,4-Dimethyl-5alpha-cholesta-8,14,24-trien-3beta-ol + Formate + 6 Oxidized ferredoxin + 4 H2O (R12323, EC 1.14.15.36). Catalysed by sterol 14alpha-demethylase: CYP51A1.
- Desmosterol <=> Cholesterol. Cholesterol + NADP+ <=> Desmosterol + H+ + NADPH (R01457, EC 1.3.1.72). Catalysed by Delta24-sterol reductase: DHCR24.
- 7-Dehydrodesmosterol <=> 7-Dehydrocholesterol. 7-Dehydrodesmosterol + NADPH + H+ <=> 7-Dehydrocholesterol + NADP+ (R07507, EC 1.3.1.72). Catalysed by Delta24-sterol reductase: DHCR24.
- Lathosterol <=> 5alpha-Cholesta-7,24-dien-3beta-ol. Lathosterol + NADP+ <=> 5alpha-Cholesta-7,24-dien-3beta-ol + NADPH + H+ (R05703, EC 1.3.1.72). Catalysed by Delta24-sterol reductase: DHCR24.
